Biosynthesis of secondary metabolites - Pectobacterium atrosepticum 21A (part 3 of 3)
KEGG pathway pato01110
Organism: Pectobacterium atrosepticum 21A (Prokaryotes > Bacteria > Enterobacteria > Pectobacterium)
Genes are placed on KEGG's reference pathway by orthology. The organism may not use every step.

[Further reactions]
CDP-diacylglycerol <=> Phosphatidylserine. CDP-diacylglycerol + L-Serine <=> CMP + Phosphatidylserine (R01800, EC 2.7.8.8). Catalysed by CDP-diacylglycerol---serine O-phosphatidyltransferase: pssA (GZ59_35340).
Phosphatidylserine <=> Phosphatidylethanolamine. Phosphatidylserine <=> Phosphatidylethanolamine + CO2 (R02055, EC 4.1.1.65). Catalysed by phosphatidylserine decarboxylase: GZ59_39650.
Phosphatidate <=> CDP-diacylglycerol. CTP + Phosphatidate <=> Diphosphate + CDP-diacylglycerol (R01799, EC 2.7.7.41). Catalysed by phosphatidate cytidylyltransferase: cdsA (GZ59_10770).
Phosphatidate <=> 1-Acyl-sn-glycerol 3-phosphate. Phosphatidate + CoA <=> 1-Acyl-sn-glycerol 3-phosphate + Acyl-CoA (R02241, EC 2.3.1.51). Catalysed by 1-acyl-sn-glycerol-3-phosphate acyltransferase: plsC (GZ59_03760).
1,2-Diacyl-sn-glycerol <=> Phosphatidate. ATP + 1,2-Diacyl-sn-glycerol <=> ADP + Phosphatidate (R02240, EC 2.7.1.107). Catalysed by diacylglycerol kinase (ATP): dgkA (GZ59_05460).
Phosphatidylcholine <=> (9Z,12Z,15Z)-Octadecatrienoic acid. Phosphatidylcholine + H2O <=> 1-Acyl-sn-glycero-3-phosphocholine + (9Z,12Z,15Z)-Octadecatrienoic acid (R07859, EC 3.1.1.4). Catalysed by phospholipase A1/A2: GZ59_42300.
Phosphatidylcholine <=> (9Z,12Z,15Z)-Octadecatrienoic acid. Phosphatidylcholine + H2O <=> 2-Acyl-sn-glycero-3-phosphocholine + (9Z,12Z,15Z)-Octadecatrienoic acid (R07860, EC 3.1.1.32). Catalysed by phospholipase A1/A2: GZ59_42300.
ADP <=> ATP. ATP + NDP <=> ADP + Nucleoside triphosphate (R00331, EC 2.7.4.6). Catalysed by nucleoside-diphosphate kinase: ndk (GZ59_32390).
L-Glutamate 5-semialdehyde <=> L-Glutamyl 5-phosphate. L-Glutamate 5-semialdehyde + Orthophosphate + NADP+ <=> L-Glutamyl 5-phosphate + NADPH + H+ (R03313, EC 1.2.1.41). Catalysed by glutamate-5-semialdehyde dehydrogenase: proA (GZ59_34760).
N-Acetyl-L-glutamate 5-semialdehyde <=> N-Acetyl-L-glutamate 5-phosphate. N-Acetyl-L-glutamate 5-semialdehyde + Orthophosphate + NADP+ <=> N-Acetyl-L-glutamate 5-phosphate + NADPH + H+ (R03443, EC 1.2.1.38). Catalysed by N-acetyl-gamma-glutamyl-phosphate reductase: argC (GZ59_02040).
L-Ornithine <=> Putrescine. L-Ornithine <=> Putrescine + CO2 (R00670, EC 4.1.1.17). Catalysed by ornithine decarboxylase: speC (GZ59_10010).
S-Adenosylmethioninamine + Putrescine <=> Spermidine. S-Adenosylmethioninamine + Putrescine <=> 5'-Methylthioadenosine + Spermidine (R01920, EC 2.5.1.16). Catalysed by spermidine synthase: speE (GZ59_33560).
sn-Glycerol 3-phosphate <=> Glycerone phosphate. sn-Glycerol 3-phosphate + NAD+ <=> Glycerone phosphate + NADH + H+ (R00842, EC 1.1.1.94). Catalysed by glycerol-3-phosphate dehydrogenase (NAD(P)+): gpsA (GZ59_01840).
sn-Glycerol 3-phosphate <=> Glycerone phosphate. sn-Glycerol 3-phosphate + NADP+ <=> Glycerone phosphate + NADPH + H+ (R00844, EC 1.1.1.94). Catalysed by glycerol-3-phosphate dehydrogenase (NAD(P)+): gpsA.
sn-Glycerol 3-phosphate <=> Glycerone phosphate. sn-Glycerol 3-phosphate + FAD <=> Glycerone phosphate + FADH2 (R00848, EC 1.1.5.3). Catalysed by glycerol-3-phosphate dehydrogenase: glpD (GZ59_41960), glpA (GZ59_42210); glycerol-3-phosphate dehydrogenase subunit B: glpB (GZ59_42200); glycerol-3-phosphate dehydrogenase subunit C: glpC (GZ59_42190).
sn-Glycerol 3-phosphate <=> 1-Acyl-sn-glycerol 3-phosphate. sn-Glycerol 3-phosphate + Acyl-CoA <=> 1-Acyl-sn-glycerol 3-phosphate + CoA (R00851, EC 2.3.1.15). Catalysed by glycerol-3-phosphate O-acyltransferase: plsB (GZ59_05450).
sn-Glycerol 3-phosphate <=> 1-Acyl-sn-glycerol 3-phosphate. Acyl phosphate + sn-Glycerol 3-phosphate <=> 1-Acyl-sn-glycerol 3-phosphate + Orthophosphate (R12241, EC 2.3.1.275). Catalysed by acyl phosphate:glycerol-3-phosphate acyltransferase: GZ59_36160.
D-Ribulose 5-phosphate <=> D-Xylulose 5-phosphate (R01529, EC 5.1.3.1). Catalysed by ribulose-phosphate 3-epimerase: rpe (GZ59_41440).
2-Polyprenyl-6-methoxyphenol <=> 2-Polyprenyl-6-methoxy-1,4-benzoquinone. 2-Polyprenyl-6-methoxyphenol + Oxygen <=> 2-Polyprenyl-6-methoxy-1,4-benzoquinone + H2O (R08773, EC 1.14.13.-). Catalysed by 2-octaprenyl-6-methoxyphenol hydroxylase: visB.
2-Polyprenyl-6-methoxy-1,4-benzoquinone <=> 2-Polyprenyl-3-methyl-6-methoxy-1,4-benzoquinone. 2-Polyprenyl-6-methoxy-1,4-benzoquinone + S-Adenosyl-L-methionine <=> 2-Polyprenyl-3-methyl-6-methoxy-1,4-benzoquinone + S-Adenosyl-L-homocysteine (R08774). Catalysed by demethylmenaquinone methyltransferase / 2-methoxy-6-polyprenyl-1,4-benzoquinol methylase: ubiE.
2-Polyprenyl-3-methyl-6-methoxy-1,4-benzoquinone <=> 2-Polyprenyl-3-methyl-5-hydroxy-6-methoxy-1,4-benzoquinone. 2-Polyprenyl-3-methyl-6-methoxy-1,4-benzoquinone + Reduced acceptor + Oxygen <=> 2-Polyprenyl-3-methyl-5-hydroxy-6-methoxy-1,4-benzoquinone + Acceptor + H2O (R08775, EC 1.14.13.-). Catalysed by 3-demethoxyubiquinol 3-hydroxylase: ubiF.
D-Fructose 6-phosphate <=> D-Fructose 1,6-bisphosphate. ATP + D-Fructose 6-phosphate <=> ADP + D-Fructose 1,6-bisphosphate (R00756, EC 2.7.1.11). Catalysed by 6-phosphofructokinase 1: GZ59_22060, pfkA (GZ59_43640).
D-Fructose 1,6-bisphosphate <=> Glycerone phosphate + D-Glyceraldehyde 3-phosphate (R01068, EC 4.1.2.13). Catalysed by fructose-bisphosphate aldolase, class II: GZ59_03680, GZ59_03690, fbaA (GZ59_39100).
D-Glyceraldehyde 3-phosphate <=> Glycerone phosphate (R01015, EC 5.3.1.1). Catalysed by triosephosphate isomerase (TIM): tpiA_1 (GZ59_08030), tpiA_2 (GZ59_43440).
D-Glyceraldehyde 3-phosphate <=> 3-Phospho-D-glyceroyl phosphate. D-Glyceraldehyde 3-phosphate + Orthophosphate + NAD+ <=> 3-Phospho-D-glyceroyl phosphate + NADH + H+ (R01061, EC 1.2.1.12). Catalysed by glyceraldehyde 3-phosphate dehydrogenase (phosphorylating): gapA (GZ59_22140).
D-Glyceraldehyde 3-phosphate + D-Fructose 6-phosphate <=> D-Erythrose 4-phosphate + D-Xylulose 5-phosphate. D-Fructose 6-phosphate + D-Glyceraldehyde 3-phosphate <=> D-Erythrose 4-phosphate + D-Xylulose 5-phosphate (R01067, EC 2.2.1.1). Catalysed by transketolase: tktA1_1 (GZ59_07970), GZ59_26480, GZ59_26490, tktA1_2 (GZ59_39130).
D-Glyceraldehyde 3-phosphate + Sedoheptulose 7-phosphate <=> D-Xylulose 5-phosphate + D-Ribose 5-phosphate. Sedoheptulose 7-phosphate + D-Glyceraldehyde 3-phosphate <=> D-Ribose 5-phosphate + D-Xylulose 5-phosphate (R01641, EC 2.2.1.1). Catalysed by transketolase: tktA1_1, GZ59_26480, GZ59_26490, tktA1_2.
D-Ribose 5-phosphate <=> 5-Phospho-alpha-D-ribose 1-diphosphate. ATP + D-Ribose 5-phosphate <=> AMP + 5-Phospho-alpha-D-ribose 1-diphosphate (R01049, EC 2.7.6.1). Catalysed by ribose-phosphate pyrophosphokinase: prs (GZ59_23770).
D-Ribose 5-phosphate <=> D-Ribulose 5-phosphate (R01056, EC 5.3.1.6). Catalysed by ribose 5-phosphate isomerase A: GZ59_39050; ribose 5-phosphate isomerase B: rpiB (GZ59_07990).
D-Glyceraldehyde 3-phosphate + Sedoheptulose 7-phosphate <=> D-Erythrose 4-phosphate + D-Fructose 6-phosphate. Sedoheptulose 7-phosphate + D-Glyceraldehyde 3-phosphate <=> D-Erythrose 4-phosphate + D-Fructose 6-phosphate (R08575, EC 2.2.1.2). Catalysed by transaldolase: talA (GZ59_07980), talB (GZ59_38860).
D-Fructose 6-phosphate <=> D-Fructose 1,6-bisphosphate. D-Fructose 1,6-bisphosphate + H2O <=> D-Fructose 6-phosphate + Orthophosphate (R00762, EC 3.1.3.11). Catalysed by fructose-1,6-bisphosphatase II: glpX (GZ59_43400); fructose-1,6-bisphosphatase I: fbp (GZ59_39260).
2-Oxoadipate <=> Glutaryl-CoA. 2-Oxoadipate + CoA + NAD+ <=> Glutaryl-CoA + CO2 + NADH + H+ (R01933, EC 1.2.1.-). Catalysed by dihydrolipoyl dehydrogenase: lpdA; 2-oxoglutarate dehydrogenase E2 component (dihydrolipoamide succinyltransferase): sucB.
Indole <=> L-Tryptophan. L-Serine + Indole <=> L-Tryptophan + H2O (R00674, EC 4.2.1.20). Catalysed by tryptophan synthase alpha chain: trpA; tryptophan synthase beta chain: trpB.
S-Adenosyl-L-methionine <=> S-Adenosylmethioninamine. S-Adenosyl-L-methionine + H+ <=> S-Adenosylmethioninamine + CO2 (R00178, EC 4.1.1.50). Catalysed by S-adenosylmethionine decarboxylase: speD (GZ59_33570).
Urea <=> Urea-1-carboxylate. ATP + Urea + HCO3- <=> ADP + Orthophosphate + Urea-1-carboxylate (R00774, EC 6.3.4.6). Catalysed by urea/guanidine carboxylase: GZ59_24220, GZ59_26840.
Urea-1-carboxylate <=> CO2. Urea-1-carboxylate + H2O <=> 2 CO2 + 2 Ammonia (R00005, EC 3.5.1.54). Catalysed by allophanate hydrolase: GZ59_24230.
L-Arginine <=> Agmatine. L-Arginine <=> Agmatine + CO2 (R00566, EC 4.1.1.19). Catalysed by arginine decarboxylase: GZ59_39160.
Agmatine <=> N-Carbamoylputrescine. Agmatine + H2O <=> N-Carbamoylputrescine + Ammonia (R01416, EC 3.5.3.12). Catalysed by agmatine deiminase: GZ59_43450.
Prephenate <=> 3-(4-Hydroxyphenyl)pyruvate. Prephenate + NAD+ <=> 3-(4-Hydroxyphenyl)pyruvate + CO2 + NADH + H+ (R01728, EC 1.3.1.12). Catalysed by chorismate mutase / prephenate dehydrogenase: tyrA.
Isocitrate <=> Oxalosuccinate. Isocitrate + NADP+ <=> Oxalosuccinate + NADPH + H+ (R01899, EC 1.1.1.42). Catalysed by isocitrate dehydrogenase: icd (GZ59_21180).
Oxalosuccinate <=> 2-Oxoglutarate. Oxalosuccinate <=> 2-Oxoglutarate + CO2 (R00268, EC 1.1.1.42). Catalysed by isocitrate dehydrogenase: icd.
(S)-Malate <=> Oxaloacetate. (S)-Malate + Quinone <=> Oxaloacetate + Hydroquinone (R00361, EC 1.1.5.4). Catalysed by malate dehydrogenase (quinone): mqo (GZ59_30880).
(S)-Malate <=> Fumarate. (S)-Malate <=> Fumarate + H2O (R01082, EC 4.2.1.2). Catalysed by fumarate hydratase, class I: fumA (GZ59_08420); fumarate hydratase, class II: fumC (GZ59_23000).
D-Glucose 1-phosphate <=> alpha-D-Glucose 6-phosphate (R00959, EC 5.4.2.2). Catalysed by phosphoglucomutase: pgm (GZ59_13690).
alpha-D-Glucose 6-phosphate <=> beta-D-Glucose 6-phosphate (R02739, EC 5.1.3.15, 5.3.1.9). Catalysed by glucose-6-phosphate 1-epimerase: GZ59_22130; glucose-6-phosphate isomerase: pgi (GZ59_39780).
beta-D-Glucose 6-phosphate <=> D-Glucono-1,5-lactone 6-phosphate. beta-D-Glucose 6-phosphate + NADP+ <=> D-Glucono-1,5-lactone 6-phosphate + NADPH + H+ (R02736, EC 1.1.1.363, 1.1.1.49). Catalysed by glucose-6-phosphate 1-dehydrogenase: zwf (GZ59_20770).
D-Glucono-1,5-lactone 6-phosphate <=> 6-Phospho-D-gluconate. D-Glucono-1,5-lactone 6-phosphate + H2O <=> 6-Phospho-D-gluconate (R02035, EC 3.1.1.31). Catalysed by 6-phosphogluconolactonase: GZ59_14400, GZ59_35210.
6-Phospho-D-gluconate <=> D-Ribulose 5-phosphate. 6-Phospho-D-gluconate + NADP+ <=> D-Ribulose 5-phosphate + CO2 + NADPH + H+ (R01528, EC 1.1.1.44). Catalysed by 6-phosphogluconate dehydrogenase: gnd (GZ59_14830).
6-Phospho-D-gluconate <=> D-Ribulose 5-phosphate. 6-Phospho-D-gluconate + NAD+ <=> D-Ribulose 5-phosphate + CO2 + NADH + H+ (R10221, EC 1.1.1.343). Catalysed by 6-phosphogluconate dehydrogenase: gnd.
beta-D-Glucose 6-phosphate <=> D-Glucono-1,5-lactone 6-phosphate. beta-D-Glucose 6-phosphate + NAD+ <=> D-Glucono-1,5-lactone 6-phosphate + NADH + H+ (R10907, EC 1.1.1.363). Catalysed by glucose-6-phosphate 1-dehydrogenase: zwf.
alpha-D-Glucose 6-phosphate <=> beta-D-Fructose 6-phosphate (R02740, EC 5.3.1.9). Catalysed by glucose-6-phosphate isomerase: pgi.
alpha-D-Glucose 6-phosphate <=> D-Fructose 6-phosphate (R13199, EC 5.3.1.9). Catalysed by glucose-6-phosphate isomerase: pgi.
D-Glucose 1-phosphate <=> D-Glucose 6-phosphate (R08639, EC 5.4.2.2). Catalysed by phosphoglucomutase: pgm.
D-Glucose 6-phosphate <=> D-Glucose. ATP + D-Glucose <=> ADP + D-Glucose 6-phosphate (R00299, EC 2.7.1.2). Catalysed by glucokinase: glk (GZ59_14370).
D-Gluconic acid <=> 6-Phospho-D-gluconate. ATP + D-Gluconic acid <=> ADP + 6-Phospho-D-gluconate (R01737, EC 2.7.1.12). Catalysed by gluconokinase: gntV (GZ59_27650).
D-Glucose 6-phosphate <=> D-Fructose 6-phosphate (R00771, EC 5.3.1.9). Catalysed by glucose-6-phosphate isomerase: pgi.
1D-myo-Inositol 3-phosphate <=> myo-Inositol. 1D-myo-Inositol 3-phosphate + H2O <=> myo-Inositol + Orthophosphate (R01187, EC 3.1.3.25). Catalysed by myo-inositol-1(or 4)-monophosphatase: suhB (GZ59_32550).
myo-Inositol <=> 2,4,6/3,5-Pentahydroxycyclohexanone. myo-Inositol + NAD+ <=> 2,4,6/3,5-Pentahydroxycyclohexanone + NADH + H+ (R01183, EC 1.1.1.18). Catalysed by myo-inositol 2-dehydrogenase / D-chiro-inositol 1-dehydrogenase: idhA (GZ59_14970).
Starch <=> D-Glucose 1-phosphate. Starch + Orthophosphate <=> Amylose + D-Glucose 1-phosphate (R02111, EC 2.4.1.1). Catalysed by glycogen phosphorylase: malP (GZ59_41910), glgP (GZ59_42030); 4-alpha-glucanotransferase: GZ59_41900.
L-Homoserine <=> O-Succinyl-L-homoserine. Succinyl-CoA + L-Homoserine <=> CoA + O-Succinyl-L-homoserine (R01777, EC 2.3.1.46). Catalysed by homoserine O-acetyltransferase/O-succinyltransferase: GZ59_04210; homoserine O-succinyltransferase/O-acetyltransferase: metA (GZ59_40410).
O-Succinyl-L-homoserine <=> Succinate + L-Cystathionine. O-Succinyl-L-homoserine + L-Cysteine <=> L-Cystathionine + Succinate (R03260, EC 2.5.1.48). Catalysed by cystathionine gamma-synthase: GZ59_43240.
Succinate <=> Succinyl-CoA. ATP + Succinate + CoA <=> ADP + Orthophosphate + Succinyl-CoA (R00405, EC 6.2.1.5). Catalysed by succinyl-CoA synthetase alpha subunit: sucD (GZ59_13960); succinyl-CoA synthetase beta subunit: sucC (GZ59_13950).
Succinate <=> Fumarate. Quinone + Succinate <=> Hydroquinone + Fumarate (R02164, EC 1.3.5.1). Catalysed by succinate dehydrogenase flavoprotein subunit: sdhA (GZ59_13910); succinate dehydrogenase iron-sulfur subunit: sdhB (GZ59_13920); succinate dehydrogenase cytochrome b subunit: sdhC (GZ59_13890); succinate dehydrogenase membrane anchor subunit: sdhD (GZ59_13900); succinate dehydrogenase flavoprotein subunit: frdA (GZ59_39680); succinate dehydrogenase iron-sulfur subunit: frdB (GZ59_39690); succinate dehydrogenase subunit C: frdC (GZ59_39700); succinate dehydrogenase subunit D: frdD (GZ59_39710).
L-Threonine <=> 2-Oxobutanoate. L-Threonine <=> 2-Oxobutanoate + Ammonia (R00996, EC 4.3.1.19). Catalysed by threonine dehydratase: tdcB, ilvA.
Fe-coproporphyrin III <=> Coproporphyrin III. Fe-coproporphyrin III + 2 H+ <=> Coproporphyrin III + Fe2+ (R11329, EC 4.99.1.9). Catalysed by protoporphyrin/coproporphyrin ferrochelatase: GZ59_12110.
Aminofructose 6-phosphate <=> Iminoerythrose 4-phosphate. Aminofructose 6-phosphate + D-Ribose 5-phosphate <=> Iminoerythrose 4-phosphate + Sedoheptulose 7-phosphate (R06590, EC 2.2.1.1). Catalysed by transketolase: tktA1_1, GZ59_26480, GZ59_26490, tktA1_2.
AMP <=> ADP. ATP + AMP <=> 2 ADP (R00127, EC 2.7.4.3). Catalysed by adenylate kinase: adk (GZ59_12100).
IMP <=> 1-(5'-Phosphoribosyl)-5-formamido-4-imidazolecarboxamide. IMP + H2O <=> 1-(5'-Phosphoribosyl)-5-formamido-4-imidazolecarboxamide (R01127, EC 3.5.4.10). Catalysed by phosphoribosylaminoimidazolecarboxamide formyltransferase / IMP cyclohydrolase: purH (GZ59_02660).
IMP <=> Xanthosine 5'-phosphate. IMP + NAD+ + H2O <=> Xanthosine 5'-phosphate + NADH + H+ (R01130, EC 1.1.1.205). Catalysed by IMP dehydrogenase: guaB (GZ59_32230).
Xanthosine 5'-phosphate <=> Xanthine. Xanthosine 5'-phosphate + Diphosphate <=> Xanthine + 5-Phospho-alpha-D-ribose 1-diphosphate (R02142, EC 2.4.2.22, 2.4.2.8). Catalysed by hypoxanthine phosphoribosyltransferase: hpt (GZ59_33510); xanthine phosphoribosyltransferase: gpt (GZ59_34800).
Xanthosine 5'-phosphate <=> Xanthosine. Xanthosine 5'-phosphate + H2O <=> Xanthosine + Orthophosphate (R02719, EC 3.1.3.5). Catalysed by 5'-nucleotidase / UDP-sugar diphosphatase: ushA (GZ59_12140).
Xanthosine <=> Xanthine. Xanthosine + Orthophosphate <=> Xanthine + alpha-D-Ribose 1-phosphate (R02297, EC 2.4.2.1). Catalysed by purine-nucleoside phosphorylase: deoD (GZ59_06330); purine/pyrimidine-nucleoside phosphorylase: GZ59_11310.
L-Asparagine <=> L-Aspartate. ATP + L-Aspartate + Ammonia <=> AMP + Diphosphate + L-Asparagine (R00483, EC 6.3.1.1). Catalysed by aspartate--ammonia ligase: asnA (GZ59_00030).
L-Asparagine <=> L-Aspartate. L-Asparagine + H2O <=> L-Aspartate + Ammonia (R00485, EC 3.5.1.1). Catalysed by L-asparaginase: ansB1 (GZ59_11290), GZ59_22180, ansB2 (GZ59_41810); L-asparaginase / beta-aspartyl-peptidase: GZ59_01440.
Sulfate <=> Adenylyl sulfate. ATP + Sulfate <=> Diphosphate + Adenylyl sulfate (R00529, EC 2.7.7.4). Catalysed by sulfate adenylyltransferase subunit 1: cysN (GZ59_35640); sulfate adenylyltransferase subunit 2: cysD (GZ59_35650).
L-Asparagine <=> L-Aspartate. ATP + L-Aspartate + L-Glutamine + H2O <=> AMP + Diphosphate + L-Asparagine + L-Glutamate (R00578, EC 6.3.5.4). Catalysed by asparagine synthase (glutamine-hydrolysing): asnB (GZ59_13560).
N-Acetylornithine <=> L-Ornithine. N-Acetylornithine + H2O <=> Acetate + L-Ornithine (R00669, EC 3.5.1.16). Catalysed by acetylornithine deacetylase: argE (GZ59_02030).
Ethanol <=> Acetaldehyde. Ethanol + NADP+ <=> Acetaldehyde + NADPH + H+ (R00746, EC 1.1.1.2). Catalysed by alcohol/geraniol dehydrogenase (NADP+): GZ59_32100; alcohol dehydrogenase (NADP+): GZ59_39480.
Ethanol <=> Acetaldehyde. Ethanol + NAD+ <=> Acetaldehyde + NADH + H+ (R00754, EC 1.1.1.1). Catalysed by S-(hydroxymethyl)glutathione dehydrogenase / alcohol dehydrogenase: adhC (GZ59_18460); acetaldehyde dehydrogenase / alcohol dehydrogenase: adhE (GZ59_22360).
5-Phosphoribosylamine <=> 5-Phospho-alpha-D-ribose 1-diphosphate. 5-Phosphoribosylamine + Diphosphate + L-Glutamate <=> L-Glutamine + 5-Phospho-alpha-D-ribose 1-diphosphate + H2O (R01072, EC 2.4.2.14). Catalysed by amidophosphoribosyltransferase: purF (GZ59_30570).
L-Leucine <=> 4-Methyl-2-oxopentanoate. L-Leucine + 2-Oxoglutarate <=> 4-Methyl-2-oxopentanoate + L-Glutamate (R01090, EC 2.6.1.42). Catalysed by branched-chain amino acid aminotransferase: GZ59_29800, ilvE.
Phenyllactate <=> Phenylpyruvate. Phenyllactate + NAD+ <=> Phenylpyruvate + NADH + H+ (R01370, EC 1.1.1.237). Catalysed by hydroxycarboxylate dehydrogenase B: GZ59_15650.
Phenyllactate <=> Phenylpyruvate. Phenyllactate + NADP+ <=> Phenylpyruvate + NADPH + H+ (R01371, EC 1.1.1.237). Catalysed by hydroxycarboxylate dehydrogenase B: GZ59_15650.
alpha-D-Glucose <=> beta-D-Glucose (R01602, EC 5.1.3.3). Catalysed by aldose 1-epimerase: galM (GZ59_14240).
beta-D-Glucose <=> beta-D-Glucose 6-phosphate. ATP + beta-D-Glucose <=> ADP + beta-D-Glucose 6-phosphate (R01600, EC 2.7.1.2). Catalysed by glucokinase: glk.
Apo-[acyl-carrier protein] <=> Acyl-carrier protein. CoA + Apo-[acyl-carrier protein] <=> Adenosine 3',5'-bisphosphate + Acyl-carrier protein (R01625, EC 2.7.8.7). Catalysed by holo-[acyl-carrier protein] synthase: acpS (GZ59_32900); enterobactin synthetase component D / holo-[acyl-carrier protein] synthase: entD.
alpha-D-Glucose <=> alpha-D-Glucose 6-phosphate. ATP + alpha-D-Glucose <=> ADP + alpha-D-Glucose 6-phosphate (R01786, EC 2.7.1.2). Catalysed by glucokinase: glk.
(S)-3-Hydroxybutanoyl-CoA <=> Acetoacetyl-CoA. (S)-3-Hydroxybutanoyl-CoA + NAD+ <=> Acetoacetyl-CoA + NADH + H+ (R01975, EC 1.1.1.35). Catalysed by 3-hydroxyacyl-CoA dehydrogenase / enoyl-CoA hydratase / 3-hydroxybutyryl-CoA epimerase: GZ59_30840; 3-hydroxyacyl-CoA dehydrogenase / enoyl-CoA hydratase / 3-hydroxybutyryl-CoA epimerase / enoyl-CoA isomerase: fadB (GZ59_02200).
N-Acetylornithine <=> N-Acetyl-L-glutamate 5-semialdehyde. N-Acetylornithine + 2-Oxoglutarate <=> N-Acetyl-L-glutamate 5-semialdehyde + L-Glutamate (R02283, EC 2.6.1.11). Catalysed by acetylornithine/N-succinyldiaminopimelate aminotransferase: argD (GZ59_41210).
Prunasin <=> Mandelonitrile. Prunasin + H2O <=> Mandelonitrile + D-Glucose (R02558, EC 3.2.1.21). Catalysed by beta-glucosidase: bglX.
(R,R)-Butane-2,3-diol <=> (R)-Acetoin. (R,R)-Butane-2,3-diol + NAD+ <=> (R)-Acetoin + NADH + H+ (R02946, EC 1.1.1.4). Catalysed by meso-butanediol dehydrogenase / (S,S)-butanediol dehydrogenase / diacetyl reductase: budC.
Prunasin <=> Amygdalin. Prunasin + D-Glucose <=> Amygdalin + H2O (R02985, EC 3.2.1.21). Catalysed by beta-glucosidase: bglX.
(S)-3-Hydroxybutanoyl-CoA <=> Crotonoyl-CoA. (S)-3-Hydroxybutanoyl-CoA <=> Crotonoyl-CoA + H2O (R03026, EC 4.2.1.17). Catalysed by 3-hydroxyacyl-CoA dehydrogenase / enoyl-CoA hydratase / 3-hydroxybutyryl-CoA epimerase: GZ59_30840; 3-hydroxyacyl-CoA dehydrogenase / enoyl-CoA hydratase / 3-hydroxybutyryl-CoA epimerase / enoyl-CoA isomerase: fadB.
(R)-3-(4-Hydroxyphenyl)lactate <=> 3-(4-Hydroxyphenyl)pyruvate. (R)-3-(4-Hydroxyphenyl)lactate + NAD+ <=> 3-(4-Hydroxyphenyl)pyruvate + NADH + H+ (R03337, EC 1.1.1.237). Catalysed by hydroxycarboxylate dehydrogenase B: GZ59_15650.
(R)-3-(4-Hydroxyphenyl)lactate <=> 3-(4-Hydroxyphenyl)pyruvate. (R)-3-(4-Hydroxyphenyl)lactate + NADP+ <=> 3-(4-Hydroxyphenyl)pyruvate + NADPH + H+ (R03339, EC 1.1.1.237). Catalysed by hydroxycarboxylate dehydrogenase B: GZ59_15650.
(S,S)-Butane-2,3-diol <=> (S)-Acetoin. (S,S)-Butane-2,3-diol + NAD+ <=> (S)-Acetoin + NADH + H+ (R03707, EC 1.1.1.76). Catalysed by meso-butanediol dehydrogenase / (S,S)-butanediol dehydrogenase / diacetyl reductase: budC.
5-Phosphoribosylamine <=> 5'-Phosphoribosylglycinamide. ATP + 5-Phosphoribosylamine + Glycine <=> ADP + Orthophosphate + 5'-Phosphoribosylglycinamide (R04144, EC 6.3.4.13). Catalysed by phosphoribosylamine---glycine ligase: purD (GZ59_02650).
5'-Phosphoribosylglycinamide <=> 5'-Phosphoribosyl-N-formylglycinamide. 10-Formyltetrahydrofolate + 5'-Phosphoribosylglycinamide <=> Tetrahydrofolate + 5'-Phosphoribosyl-N-formylglycinamide (R04325, EC 2.1.2.2). Catalysed by phosphoribosylglycinamide formyltransferase 1: purN (GZ59_12800).
5'-Phosphoribosyl-N-formylglycinamide <=> 2-(Formamido)-N1-(5'-phosphoribosyl)acetamidine. ATP + 5'-Phosphoribosyl-N-formylglycinamide + L-Glutamine + H2O <=> ADP + Orthophosphate + 2-(Formamido)-N1-(5'-phosphoribosyl)acetamidine + L-Glutamate (R04463, EC 6.3.5.3). Catalysed by phosphoribosylformylglycinamidine synthase: GZ59_32750.
2-(Formamido)-N1-(5'-phosphoribosyl)acetamidine <=> Aminoimidazole ribotide. ATP + 2-(Formamido)-N1-(5'-phosphoribosyl)acetamidine <=> ADP + Orthophosphate + Aminoimidazole ribotide (R04208, EC 6.3.3.1). Catalysed by phosphoribosylformylglycinamidine cyclo-ligase: purM (GZ59_12810).
Aminoimidazole ribotide <=> 5-Carboxyamino-1-(5-phospho-D-ribosyl)imidazole. ATP + Aminoimidazole ribotide + HCO3- <=> ADP + Orthophosphate + 5-Carboxyamino-1-(5-phospho-D-ribosyl)imidazole (R07404, EC 6.3.4.18). Catalysed by 5-(carboxyamino)imidazole ribonucleotide synthase: purK (GZ59_31660).
5-Carboxyamino-1-(5-phospho-D-ribosyl)imidazole <=> 1-(5-Phospho-D-ribosyl)-5-amino-4-imidazolecarboxylate (R07405, EC 5.4.99.18). Catalysed by 5-(carboxyamino)imidazole ribonucleotide mutase: purE (GZ59_31650).
1-(5-Phospho-D-ribosyl)-5-amino-4-imidazolecarboxylate <=> 1-(5'-Phosphoribosyl)-5-amino-4-(N-succinocarboxamide)-imidazole. ATP + 1-(5-Phospho-D-ribosyl)-5-amino-4-imidazolecarboxylate + L-Aspartate <=> ADP + Orthophosphate + 1-(5'-Phosphoribosyl)-5-amino-4-(N-succinocarboxamide)-imidazole (R04591, EC 6.3.2.6). Catalysed by phosphoribosylaminoimidazole-succinocarboxamide synthase: purC (GZ59_12910).
1-(5'-Phosphoribosyl)-5-amino-4-(N-succinocarboxamide)-imidazole <=> 1-(5'-Phosphoribosyl)-5-amino-4-imidazolecarboxamide. 1-(5'-Phosphoribosyl)-5-amino-4-(N-succinocarboxamide)-imidazole <=> Fumarate + 1-(5'-Phosphoribosyl)-5-amino-4-imidazolecarboxamide (R04559, EC 4.3.2.2). Catalysed by adenylosuccinate lyase: purB (GZ59_21130), GZ59_42570.
1-(5'-Phosphoribosyl)-5-amino-4-imidazolecarboxamide <=> 1-(5'-Phosphoribosyl)-5-formamido-4-imidazolecarboxamide. 10-Formyltetrahydrofolate + 1-(5'-Phosphoribosyl)-5-amino-4-imidazolecarboxamide <=> Tetrahydrofolate + 1-(5'-Phosphoribosyl)-5-formamido-4-imidazolecarboxamide (R04560, EC 2.1.2.3). Catalysed by phosphoribosylaminoimidazolecarboxamide formyltransferase / IMP cyclohydrolase: purH.
5'-Phosphoribosylglycinamide <=> 5'-Phosphoribosyl-N-formylglycinamide. Formate + ATP + 5'-Phosphoribosylglycinamide <=> ADP + Orthophosphate + 5'-Phosphoribosyl-N-formylglycinamide (R06974, EC 6.3.1.21). Catalysed by phosphoribosylglycinamide formyltransferase 2: purT (GZ59_20790).
(2S,3S)-3-Hydroxy-2-methylbutanoyl-CoA <=> 2-Methylacetoacetyl-CoA. (2S,3S)-3-Hydroxy-2-methylbutanoyl-CoA + NAD+ <=> 2-Methylacetoacetyl-CoA + NADH + H+ (R04203, EC 1.1.1.35). Catalysed by 3-hydroxyacyl-CoA dehydrogenase / enoyl-CoA hydratase / 3-hydroxybutyryl-CoA epimerase: GZ59_30840; 3-hydroxyacyl-CoA dehydrogenase / enoyl-CoA hydratase / 3-hydroxybutyryl-CoA epimerase / enoyl-CoA isomerase: fadB.
(2S,3S)-3-Hydroxy-2-methylbutanoyl-CoA <=> 2-Methylbut-2-enoyl-CoA. (2S,3S)-3-Hydroxy-2-methylbutanoyl-CoA <=> 2-Methylbut-2-enoyl-CoA + H2O (R04204, EC 4.2.1.17). Catalysed by 3-hydroxyacyl-CoA dehydrogenase / enoyl-CoA hydratase / 3-hydroxybutyryl-CoA epimerase: GZ59_30840; 3-hydroxyacyl-CoA dehydrogenase / enoyl-CoA hydratase / 3-hydroxybutyryl-CoA epimerase / enoyl-CoA isomerase: fadB.
2-Octaprenyl-6-methoxy-1,4-benzoquinone <=> 2-Octaprenyl-3-methyl-6-methoxy-1,4-benzoquinone. 2-Octaprenyl-6-methoxy-1,4-benzoquinone + S-Adenosyl-L-methionine <=> 2-Octaprenyl-3-methyl-6-methoxy-1,4-benzoquinone + S-Adenosyl-L-homocysteine (R04990). Catalysed by demethylmenaquinone methyltransferase / 2-methoxy-6-polyprenyl-1,4-benzoquinol methylase: ubiE.
2-Octaprenyl-3-methyl-5-hydroxy-6-methoxy-1,4-benzoquinone <=> Ubiquinone-8. 2-Octaprenyl-3-methyl-5-hydroxy-6-methoxy-1,4-benzoquinone + S-Adenosyl-L-methionine <=> Ubiquinone-8 + S-Adenosyl-L-homocysteine (R05614, EC 2.1.1.64). Catalysed by 2-polyprenyl-6-hydroxyphenyl methylase / 3-demethylubiquinone-9 3-methyltransferase: ubiG.
meso-2,3-Butanediol <=> (R)-Acetoin. meso-2,3-Butanediol + NAD+ <=> (R)-Acetoin + NADH + H+ (R10505, EC 1.1.1.-). Catalysed by meso-butanediol dehydrogenase / (S,S)-butanediol dehydrogenase / diacetyl reductase: budC.
Links Sinigrin and Sinigrin-6-phosphate. Sinigrin + Protein N(pi)-phospho-L-histidine <=> Sinigrin-6-phosphate + Protein histidine (R13791, EC 2.7.1.-). Catalysed by beta-glucoside PTS system EIICBA component: GZ59_02000, GZ59_05780, GZ59_07950, arbF (GZ59_27330), GZ59_44840.
UDP-glucose <=> D-Glucose 1-phosphate. UTP + D-Glucose 1-phosphate <=> Diphosphate + UDP-glucose (R00289, EC 2.7.7.9). Catalysed by UTP--glucose-1-phosphate uridylyltransferase: galF (GZ59_14820), galU (GZ59_22330).
D-Fructose <=> D-Fructose 6-phosphate. ATP + D-Fructose <=> ADP + D-Fructose 6-phosphate (R00760, EC 2.7.1.4). Catalysed by fructokinase: scrK (GZ59_03950), GZ59_11340.
Sucrose <=> D-Fructose. Sucrose + H2O <=> D-Fructose + D-Glucose (R00801, EC 3.2.1.20, 3.2.1.26). Catalysed by alpha-glucosidase: GZ59_26310; beta-fructofuranosidase: scrB (GZ59_03920).
Enzyme N6-(dihydrolipoyl)lysine + NAD+ <=> Enzyme N6-(lipoyl)lysine + NADH + H+ (R07618, EC 1.8.1.4). Catalysed by dihydrolipoyl dehydrogenase: lpdA.
Sinigrin-6-phosphate + H2O <=> Allyl isothiocyanate + Sulfate + D-Glucose 6-phosphate (R13792, EC 3.2.1.86). Catalysed by 6-phospho-beta-glucosidase: GZ59_05790, GZ59_07940, GZ59_14900, ascB (GZ59_23980), GZ59_27320, celH (GZ59_36750), bglH (GZ59_44830), GZ59_45030, bglA (GZ59_45320).

[Other genes on the map]
GZ59_41940: Thiosulfate sulfurtransferase [K02439; EC 2.8.1.1]
plsX (GZ59_28070): fatty acid/phospholipid synthesis protein [K03621; EC 2.3.1.274]
GZ59_43460: putative carbon-nitrogen hydrolase [K12251; EC 3.5.1.53]
pvcB (GZ59_34170): pyoverdine biosynthesis protein [K22874; EC 1.14.20.9, 1.14.20.10]
pvcA (GZ59_34180): pyoverdine biosynthesis protein [K22952; EC 4.1.99.24]
GZ59_06260: Sterol-binding domain protein [K24843]

[Modules complete in this genome]
Valine/isoleucine biosynthesis, pyruvate => valine / 2-oxobutanoate => isoleucine (M00019)
Cysteine biosynthesis, serine => cysteine (M00021)
Shikimate pathway, phosphoenolpyruvate + erythrose-4P => chorismate (M00022)
Tryptophan biosynthesis, chorismate => tryptophan (M00023)
Phenylalanine biosynthesis, chorismate => phenylpyruvate => phenylalanine (M00024)
Riboflavin biosynthesis, plants and bacteria, GTP => riboflavin/FMN/FAD (M00125)
C10-C20 isoprenoid biosynthesis, bacteria (M00364)
Histidine biosynthesis, PRPP => histidine (M00026)
Glyoxylate cycle (M00012)
Menaquinone biosynthesis, chorismate (+ polyprenyl-PP) => menaquinol (M00116)
Ubiquinone biosynthesis, prokaryotes, chorismate (+ polyprenyl-PP) => ubiquinol (M00117)
Pantothenate biosynthesis, valine/L-aspartate => pantothenate (M00119)
Threonine biosynthesis, aspartate => homoserine => threonine (M00018)
Heme biosynthesis, plants and bacteria, glutamate => heme (M00121)
C5 isoprenoid biosynthesis, non-mevalonate pathway (M00096)
Leucine biosynthesis, 2-oxoisovalerate => 2-oxoisocaproate (M00432)
Siroheme biosynthesis, glutamyl-tRNA => siroheme (M00846)
dTDP-L-Rha biosynthesis, Glc-1P => dTDP-L-Rha (M00793)
Ubiquinone biosynthesis, O2-independent, prokaryotes, chorismate (+ polyprenyl-PP) => ubiquinol (M00989)

[Related pathways]
Glycolysis / Gluconeogenesis; Citrate cycle (TCA cycle); Pentose phosphate pathway; Ascorbate and aldarate metabolism; Ubiquinone and other terpenoid-quinone biosynthesis; Arginine biosynthesis; Purine metabolism; Alanine, aspartate and glutamate metabolism; Glycine, serine and threonine metabolism; Monobactam biosynthesis; Cysteine and methionine metabolism; Valine, leucine and isoleucine degradation; Valine, leucine and isoleucine biosynthesis; Lysine biosynthesis; Carbapenem biosynthesis; Histidine metabolism; Tryptophan metabolism; Phenylalanine, tyrosine and tryptophan biosynthesis; Novobiocin biosynthesis; Phenazine biosynthesis; Phosphonate and phosphinate metabolism; Cyanoamino acid metabolism; Starch and sucrose metabolism; Streptomycin biosynthesis; Polyketide sugar unit biosynthesis; Acarbose and validamycin biosynthesis; Glycerophospholipid metabolism; alpha-Linolenic acid metabolism; Glyoxylate and dicarboxylate metabolism; Butanoate metabolism; Riboflavin metabolism; Pantothenate and CoA biosynthesis; Porphyrin metabolism; Terpenoid backbone biosynthesis; Biosynthesis of various other secondary metabolites; Biosynthesis of various antibiotics; Biosynthesis of various plant secondary metabolites; Biosynthesis of siderophore group nonribosomal peptides
